One subsystem of AGORA 1.03 Bifidobacterium dentium ATCC 27678, a genome-scale metabolic model of Bifidobacterium dentium ATCC 27678: 17 reactions and 17 genes.

reaction | equation | compartment | EC | gene rule | PMID
Methyltransferase | 5 Methyltetrahydropteroyltri L glutamate + S-Adenosyl-L-homocysteine + proton ⇌ S-Adenosyl-L-methionine + Tetrahydropteroyltri L glutamate | cytosol | - | 6666666.58910.peg.1874 | -
Adenosylhomocysteinase | S-Adenosyl-L-homocysteine + Water ⇌ Adenosine + L-homocysteine | cytosol | - | 6666666.58910.peg.266 | -
O-Acetyl-L-homoserine acetate-lyase | O-Acetyl-L-homoserine + Reduced thioredoxin + thiosulfate(2-) ⇌ acetate + proton + L-homocysteine + Sulfite + Oxidized thioredoxin | cytosol | - | 6666666.58910.peg.182 or 6666666.58910.peg.2141 | -
cysteine synthase (Thiosulfate) | O-Acetyl-L-serine + Reduced thioredoxin + thiosulfate(2-) ⇌ acetate + L-cysteine + proton + Sulfite + Oxidized thioredoxin | cytosol | - | 6666666.58910.peg.71 | -
Cysteine Desulfhydrase | L-cysteine + Water → Hydrogen sulfide + Ammonium + pyruvate | cytosol | 4.4.1.1, 4.4.1.28, 4.4.1.8 | 6666666.58910.peg.46 or 6666666.58910.peg.70 | -
O-acetylhomoserine (thiol)-lyase | O-Acetyl-L-homoserine + Hydrogen sulfide → acetate + proton + L-homocysteine | cytosol | 2.5.1.49 | 6666666.58910.peg.182 or 6666666.58910.peg.2141 | -
Cystathionine Beta-Synthase | L-homocysteine + L-serine → L-cystathionine + Water | cytosol | 4.2.1.22 | 6666666.58910.peg.71 | -
Cystathionine G-Lyase | L-cystathionine + Water → 2-Oxobutanoate + L-cysteine + Ammonium | cytosol | 4.4.1.1 | 473819.7.peg.45 or 6666666.58910.peg.70 | -
5 methyltetrahydropteroyltriglutamate homocysteine S methyltransferase | 5 Methyltetrahydropteroyltri L glutamate + L-homocysteine → L-methionine + Tetrahydropteroyltri L glutamate | cytosol | - | 6666666.58910.peg.1874 | -
Methionine Adenosyltransferase | ATP + Water + L-methionine → S-Adenosyl-L-methionine + hydrogenphosphate + Diphosphate | cytosol | 2.5.1.6 | 6666666.58910.peg.2205 | -
cysteine synthase | O-Acetyl-L-serine + Hydrogen sulfide → acetate + L-cysteine + proton | cytosol | 2.5.1.47, 2.5.1.65 | 6666666.58910.peg.71 | -
O-succinylhomoserine lyase (H2S), irreversible | Hydrogen sulfide + O-Succinyl-L-homoserine → proton + L-homocysteine + Succinate | cytosol | 2.5.1.-, 2.5.1.48 | 6666666.58910.peg.182 or 6666666.58910.peg.2141 | -
S-adenosylhomocysteine nucleosidase reversible | S-Adenosyl-L-homocysteine + Water ⇌ Adenine + S-Ribosyl-L-homocysteine | cytosol | 3.2.2.9 | 6666666.58910.peg.353 and 6666666.58910.peg.353 | -
S-ribosylhomocysteine cleavage enzyme | S-Ribosyl-L-homocysteine → 4,5-dihydroxy-2,3-pentanedione + L-homocysteine | cytosol | 4.4.1.21 | 6666666.58910.peg.68 | -
homoserine O-succinyltransferase | L-homoserine + Succinyl-CoA → Coenzyme A + O-Succinyl-L-homoserine | cytosol | 2.3.1.46 | 6666666.58910.peg.1030 | -
Serine acetyltransferase (EC 2.3.1.30) | Acetyl-CoA + L-serine → O-Acetyl-L-serine + Coenzyme A | cytosol | - | 6666666.58910.peg.1323 or 473819.7.peg.1573 or 6666666.58910.peg.2096 or 6666666.58910.peg.889 | -
L-Serine Ammonia-Lyase Ec:4.3.1.17 | L-serine → Ammonium + pyruvate | cytosol | - | 6666666.58910.peg.2081 | -

Subsystem: Methionine and cysteine metabolism